One subsystem of AGORA2 Staphylococcus aureus subsp aureus CIG149, a genome-scale metabolic model of Staphylococcus aureus subsp aureus CIG149, version 2.01: 3 reactions and 8 genes.

- 2 H+ + 2 superoxide -> Hydrogen peroxide + O2 in the cytosol. Superoxide Dismutase (EC 1.15.1.1), encoded by (DH47_RS15320 or DH47_RS07755) or (DH47_RS15320 or DH47_RS07755).
- Hydrogen peroxide + Reduced thioredoxin -> 2 H2O + Oxidized thioredoxin in the cytosol. hydrogen peroxide reductase (thioredoxin) (EC 1.11.1.7), encoded by DH47_RS11565 or DH47_RS11540 or DH47_RS06285 or DH47_RS17585 or DH47_RS12755.
- 2 Hydrogen peroxide -> 2 H2O + O2 in the cytosol. Hydrogen-Peroxide:Hydrogen-Peroxide Oxidoreductase Ec:1.11.1.6, encoded by DH47_RS13820.

Genes: DH47_RS15320, DH47_RS07755, DH47_RS11565, DH47_RS11540, DH47_RS06285, DH47_RS17585, DH47_RS12755, DH47_RS13820

Subsystem: ROS detoxification